filtered-Reactions.tbl (DriesClose/Validation-PaRMMoSaHN): indole-3-acetate biosynthesis IV (bacteria)
Organism: an organism or community that the file does not name
7 reactions and 1 gene.

1. Acetamide amidohydrolase, EC 3.5.1.4
   H2O + Acetamide -> NH3 + Acetate  (cytosol)
   Genes: MAHDIM_01415
   KEGG R00321; MetaNetX MNXR95815

2. 2-phenylacetamide amidohydrolase, EC 3.5.1.4
   H2O + H+ + 2-Phenylacetamide -> NH3 + PACT  (cytosol)
   Genes: MAHDIM_01415
   KEGG R02540; MetaNetX MNXR95813

3. Indole-3-acetamide amidohydrolase, EC 3.5.1.4
   H2O + Indole-3-acetamide -> NH3 + Indoleacetate  (cytosol)
   Genes: MAHDIM_01415
   KEGG R03096; MetaNetX MNXR95814

4. 4-Guanidinobutanamide amidohydrolase, EC 3.5.1.4
   H2O + 4-Guanidinobutanamide -> NH3 + 4-Guanidinobutanoate  (cytosol)
   Genes: MAHDIM_01415
   KEGG R03180; MetaNetX MNXR95812

5. AMID5, EC 3.5.1.4
   H2O + Acrylamide -> NH3 + Acrylate  (cytosol)
   Genes: MAHDIM_01415
   KEGG R05551; MetaNetX MNXR95816

6. Acylamide aminohydrolase, EC 3.5.1.4
   H2O + Benzamide -> NH3 + Benzoate  (cytosol)
   Genes: MAHDIM_01415
   KEGG R05590; MetaNetX MNXR109702

7. Monocarboxylic acid amide amidohydrolase, EC 3.5.1.4
   H2O + Monocarboxylic acid amide -> NH3 + Carboxylic acid  (cytosol)
   Genes: MAHDIM_01415
   KEGG R03909; MetaNetX MNXR108518